Cofactor and Prosthetic Group Biosynthesis in an organism or community that the file does not name
Subsystem of model1 (rafaefarrukh/BSc_Thesis), a genome-scale metabolic model of an organism or community that the file does not name. It holds 89 reactions and 108 genes.
The model file names no subsystems; reactions are grouped by the subsystem or pathway that their identifiers have in BiGG, VMH, KEGG or MetaCyc, so a group may be only a fragment of its pathway.

- Apoprotein + Coenzyme A => Acyl carrier protein + H+ + Adenosine 3',5'-bisphosphate in the cytosol. Acyl-carrier protein synthase (EC 2.7.8.7), encoded by MPDKNC_00334.
- Chorismate + L-Glutamine => 4-amino-4-deoxychorismate + L-Glutamate in the cytosol. 4-amino-4-deoxychorismate synthase (EC 2.6.1.85), encoded by MPDKNC_00102 or (MPDKNC_00103 and MPDKNC_02552).
- 4-amino-4-deoxychorismate => 4-Aminobenzoate + H+ + Pyruvate in the cytosol. 4-aminobenzoate synthase (EC 4.1.3.38), encoded by MPDKNC_00104 or MPDKNC_03038.
- Glyceraldehyde 3-phosphate + H+ + Pyruvate => CO2 + 1-deoxy-D-xylulose 5-phosphate in the cytosol. 1-deoxy-D-xylulose 5-phosphate synthase (EC 2.2.1.7), encoded by MPDKNC_02846.
- 1-deoxy-D-xylulose 5-phosphate + H+ + Nicotinamide adenine dinucleotide phosphate - reduced => 2-C-methyl-D-erythritol 4-phosphate + Nicotinamide adenine dinucleotide phosphate in the cytosol. 1-deoxy-D-xylulose reductoisomerase (EC 1.1.1.267), encoded by MPDKNC_02064.
- 2-C-methyl-D-erythritol 4-phosphate + CTP + H+ => 4-(cytidine 5'-diphospho)-2-C-methyl-D-erythritol + Diphosphate in the cytosol. 2-C-methyl-D-erythritol 4-phosphate cytidylyltransferase (EC 2.7.7.60), encoded by MPDKNC_00133.
- 4-(cytidine 5'-diphospho)-2-C-methyl-D-erythritol + ATP => 2-phospho-4-(cytidine 5'-diphospho)-2-C-methyl-D-erythritol + ADP + H+ in the cytosol. 4-(cytidine 5'-diphospho)-2-C-methyl-D-erythritol kinase (EC 2.7.1.148), encoded by MPDKNC_00065.
- 2-phospho-4-(cytidine 5'-diphospho)-2-C-methyl-D-erythritol => 2-C-methyl-D-erythritol 2,4-cyclodiphosphate + CMP in the cytosol. 2-C-methyl-D-erythritol 2,4-cyclodiphosphate synthase (EC 4.6.1.12), encoded by MPDKNC_00134.
- 2-C-methyl-D-erythritol 2,4-cyclodiphosphate + Nicotinamide adenine dinucleotide - reduced => 1-hydroxy-2-methyl-2-(E)-butenyl 4-diphosphate + H2O + Nicotinamide adenine dinucleotide in the cytosol. 2C-methyl-D-erythritol 2,4 cyclodiphosphate dehydratase, encoded by MPDKNC_02943.
- 1-hydroxy-2-methyl-2-(E)-butenyl 4-diphosphate + H+ + Nicotinamide adenine dinucleotide - reduced => Dimethylallyl diphosphate + H2O + Nicotinamide adenine dinucleotide in the cytosol. 1-hydroxy-2-methyl-2-(E)-butenyl 4-diphosphate reductase (dmpp) (EC 1.17.1.2), encoded by MPDKNC_02730 or MPDKNC_02955.
- Dimethylallyl diphosphate + Isopentenyl diphosphate => Geranyl diphosphate + Diphosphate in the cytosol. Dimethylallyltranstransferase (EC 2.5.1.1), encoded by MPDKNC_02847.
- Geranyl diphosphate + Isopentenyl diphosphate => Farnesyl diphosphate + Diphosphate in the cytosol. Geranyltranstransferase (EC 2.5.1.10), encoded by MPDKNC_02847.
- Farnesyl diphosphate + 5 Isopentenyl diphosphate => All-trans-Octaprenyl diphosphate + 5 Diphosphate in the cytosol. Octaprenyl pyrophosphate synthase (EC 2.5.1.90), no gene assigned.
- Isopentenyl diphosphate <=> Dimethylallyl diphosphate in the cytosol. Isopentenyl-diphosphate D-isomerase (EC 5.3.3.2), encoded by MPDKNC_02729.
- 1-hydroxy-2-methyl-2-(E)-butenyl 4-diphosphate + H+ + Nicotinamide adenine dinucleotide - reduced => H2O + Isopentenyl diphosphate + Nicotinamide adenine dinucleotide in the cytosol. 1-hydroxy-2-methyl-2-(E)-butenyl 4-diphosphate reductase (ipdp) (EC 1.17.1.2), encoded by MPDKNC_02730 or MPDKNC_02955.
- ATP + L-Cysteine + 1-deoxy-D-xylulose 5-phosphate + L-Tyrosine => 4-Hydroxy-benzyl alcohol + 4-Methyl-5-(2-phosphoethyl)-thiazole + L-Alanine + AMP + CO2 + H2O + H+ + Diphosphate in the cytosol. Thiazole phosphate synthesis, encoded by MPDKNC_02427 or MPDKNC_02428 or (MPDKNC_03060 and MPDKNC_03092) or (MPDKNC_02427 and MPDKNC_02428).
- 2-Methyl-4-amino-5-hydroxymethylpyrimidine diphosphate + 4-Methyl-5-(2-phosphoethyl)-thiazole + H+ => Diphosphate + Thiamin monophosphate in the cytosol. Thiamine-phosphate diphosphorylase (EC 2.5.1.3), encoded by MPDKNC_01318.
- L-Alanine + Pyridoxal 5'-phosphate => Pyridoxamine 5'-phosphate + Pyruvate in the cytosol. Alanine transaminase, encoded by MPDKNC_01010.
- H2O + Pyridoxamine 5'-phosphate => Phosphate + Pyridoxamine in the cytosol. Hypothetical enyme (EC 3.1.3.74), no gene assigned.
- ATP + Dihydropteroate + L-Glutamate => ADP + 7,8-Dihydrofolate + H+ + Phosphate in the cytosol. Dihydrofolate synthase (EC 6.3.2.12, 6.3.2.17), encoded by MPDKNC_03124.
- 7,8-Dihydrofolate + H+ + Nicotinamide adenine dinucleotide phosphate - reduced <=> Nicotinamide adenine dinucleotide phosphate + 5,6,7,8-Tetrahydrofolate in the cytosol. Dihydrofolate reductase (EC 1.5.1.3), encoded by MPDKNC_02098 or MPDKNC_02625.
- ATP + L-Glutamate + TRNA (Glu) => AMP + L-Glutamyl-tRNA(Glu) + Diphosphate in the cytosol. Glutamyl-tRNA synthetase (EC 6.1.1.17, 6.1.1.24), encoded by MPDKNC_00135.
- L-Glutamyl-tRNA(Glu) + H+ + Nicotinamide adenine dinucleotide phosphate - reduced => L-Glutamate 1-semialdehyde + Nicotinamide adenine dinucleotide phosphate + TRNA (Glu) in the cytosol. Glutamyl-tRNA reductase (EC 1.2.1.70), encoded by MPDKNC_03136.
- L-Glutamate 1-semialdehyde <=> 5-Amino-4-oxopentanoate in the cytosol. Glutamate-1-semialdehyde aminotransferase (EC 5.4.3.8), encoded by MPDKNC_01496 or MPDKNC_03131.
- 2 5-Amino-4-oxopentanoate => 2 H2O + H+ + Porphobilinogen in the cytosol. Porphobilinogen synthase (EC 4.2.1.24), encoded by MPDKNC_03132.
- H2O + 4 Porphobilinogen => Hydroxymethylbilane + 4 Ammonium in the cytosol. Hydroxymethylbilane synthase (EC 2.5.1.61, 4.3.1.8), encoded by MPDKNC_03134.
- Hydroxymethylbilane => H2O + Uroporphyrinogen III in the cytosol. Uroporphyrinogen-III synthase (EC 4.2.1.75), encoded by MPDKNC_03133.
- 4 H+ + Uroporphyrinogen III => 4 CO2 + Coproporphyrinogen III in the cytosol. Uroporphyrinogen decarboxylase (uroporphyrinogen III) (EC 4.1.1.37), encoded by MPDKNC_01648.
- Coproporphyrinogen III + 2 H+ + O2 => 2 CO2 + 2 H2O + Protoporphyrinogen IX in the cytosol. Coproporphyrinogen oxidase (O2 required) (EC 1.3.3.3), encoded by MPDKNC_01621 or MPDKNC_02988 or MPDKNC_02995 or MPDKNC_03316.
- 1.5 O2 + Protoporphyrinogen IX => 3 H2O + Protoporphyrin in the cytosol. Protoporphyrinogen oxidase (aerobic) (EC 1.3.3.4), encoded by MPDKNC_01650 or MPDKNC_04168.
- L-Glutamate + 2-Oxo-3-hydroxy-4-phosphobutanoate <=> 2-Oxoglutarate + O-Phospho-4-hydroxy-L-threonine in the cytosol. O-Phospho-4-hydroxy-L-threonine:2-oxoglutarate aminotransferase (EC 2.6.1.52), encoded by MPDKNC_03753.
- D-Alanine + Pyridoxal 5'-phosphate => Pyridoxamine 5'-phosphate + Pyruvate in the cytosol. D-alanine transaminase, encoded by MPDKNC_01010.
- 2-Demethylmenaquinol 8 + S-Adenosyl-L-methionine => S-Adenosyl-L-homocysteine + H+ + Menaquinol 8 in the cytosol. S-adenosylmethione:2-demthylmenaquinole methyltransferase (menaquinone 8) (EC 2.1.1.163), encoded by MPDKNC_01241 or MPDKNC_03681.
- 2-Demethylmenaquinone 8 + S-Adenosyl-L-methionine => S-Adenosyl-L-homocysteine + H+ + Menaquinone 8 in the cytosol. S-adenosylmethione:2-demethylmenaquinone methyltransferase, encoded by MPDKNC_01100 or MPDKNC_01241.
- 5-Amino-6-(5'-phosphoribosylamino)uracil + H+ + Nicotinamide adenine dinucleotide phosphate - reduced => 5-Amino-6-(5'-phosphoribitylamino)uracil + Nicotinamide adenine dinucleotide phosphate in the cytosol. 5-amino-6-(5-phosphoribosylamino)uracil reductase (EC 1.1.1.193), encoded by MPDKNC_02566.
- 5-Amino-6-(5'-phosphoribitylamino)uracil + H2O => 4-(1-D-Ribitylamino)-5-aminouracil + Phosphate in the cytosol. Pyrimidine phosphatase (EC 3.1.3.-, 3.1.3.104), encoded by MPDKNC_02563.
- 4-(1-D-Ribitylamino)-5-aminouracil + 3,4-dihydroxy-2-butanone 4-phosphate => 6,7-Dimethyl-8-(1-D-ribityl)lumazine + 2 H2O + Phosphate in the cytosol. Riboflavin synthase (EC 2.5.1.78, 2.5.1.9), encoded by MPDKNC_02563 or (MPDKNC_02563 and MPDKNC_02565).
- 2 6,7-Dimethyl-8-(1-D-ribityl)lumazine => 4-(1-D-Ribitylamino)-5-aminouracil + Riboflavin C17H20N4O6 in the cytosol. Riboflavin synthase (EC 2.5.1.9), encoded by MPDKNC_02563 or (MPDKNC_02563 and MPDKNC_02565).
- ATP + Riboflavin C17H20N4O6 => ADP + FMN C17H19N4O9P + H+ in the cytosol. Riboflavin kinase (EC 2.7.1.26), encoded by MPDKNC_02076.
- ATP + FMN C17H19N4O9P + H+ => Flavin adenine dinucleotide oxidized + Diphosphate in the cytosol. FMN adenylyltransferase (EC 2.7.7.2), encoded by MPDKNC_02076.
- FMN C17H19N4O9P + H+ + Nicotinamide adenine dinucleotide - reduced => Reduced FMN + Nicotinamide adenine dinucleotide in the cytosol. FMN reductase (EC 1.5.1.-, 1.5.1.36, 1.5.1.39, 1.5.1.41, 1.5.1.42), encoded by MPDKNC_03834.
- FMN C17H19N4O9P + H+ + Nicotinamide adenine dinucleotide phosphate - reduced => Reduced FMN + Nicotinamide adenine dinucleotide phosphate in the cytosol. FMN reductase (EC 1.5.1.-, 1.5.1.38, 1.5.1.39), encoded by MPDKNC_01578 or MPDKNC_03539.
- L-Aspartate + H+ => Beta-Alanine + CO2 in the cytosol. Aspartate 1-decarboxylase (EC 4.1.1.11, 4.1.1.15), encoded by MPDKNC_02685 or MPDKNC_03628.
- Beta-Alanine + ATP + (R)-Pantoate => AMP + H+ + (R)-Pantothenate + Diphosphate in the cytosol. Pantothenate synthase (EC 6.3.2.1), encoded by MPDKNC_02686.
- ATP + (R)-Pantothenate => D-4'-Phosphopantothenate + ADP + H+ in the cytosol. Pantothenate kinase (EC 2.7.1.33), encoded by MPDKNC_00091.
- L-Aspartate + O2 => Hydrogen peroxide + H+ + Iminoaspartate in the cytosol. L-aspartate oxidase (EC 1.4.3.16), encoded by MPDKNC_03091.
- Dihydroxyacetone phosphate + Iminoaspartate => 2 H2O + Phosphate + Quinolinate in the cytosol. Quinolinate synthase (EC 2.5.1.72), encoded by MPDKNC_03089.
- 2 H+ + 5-Phospho-alpha-D-ribose 1-diphosphate + Quinolinate => CO2 + Nicotinate D-ribonucleotide + Diphosphate in the cytosol. Nicotinate-nucleotide diphosphorylase (carboxylating) (EC 2.4.2.19), encoded by MPDKNC_03090.
- Dethiobiotin + 2 Sulfur <=> Biotin + Hydrogen sulfide in the cytosol. Biotin synthase (EC 2.8.1.6), encoded by MPDKNC_02988.
- D-Ribulose 5-phosphate => 3,4-dihydroxy-2-butanone 4-phosphate + Formate in the cytosol. 3,4-Dihydroxy-2-butanone-4-phosphate synthase (EC 4.1.99.12), encoded by MPDKNC_02564.
- D-Erythrose 4-phosphate + H2O + Nicotinamide adenine dinucleotide <=> 4-Phospho-D-erythronate + 2 H+ + Nicotinamide adenine dinucleotide - reduced in the cytosol. Erythrose 4-phosphate dehydrogenase (EC 1.2.1.72), no gene assigned.
- 4-Phospho-D-erythronate + Nicotinamide adenine dinucleotide <=> H+ + Nicotinamide adenine dinucleotide - reduced + 2-Oxo-3-hydroxy-4-phosphobutanoate in the cytosol. Erythronate 4-phosphate (4per) dehydrogenase (EC 1.1.1.290), no gene assigned.
- Oxidized glutathione + H+ + Nicotinamide adenine dinucleotide phosphate - reduced <=> 2 Reduced glutathione + Nicotinamide adenine dinucleotide phosphate in the cytosol. Glutathione oxidoreductase (EC 1.8.1.7), encoded by MPDKNC_00322 or MPDKNC_03305.
- Reduced glutathione + H2O => Cys Gly + L-Glutamate in the periplasm. Glutathione hydralase (periplasmic) (EC 3.4.19.13), no gene assigned.
- GTP + H2O => 2-Amino-4-hydroxy-6-(erythro-1,2,3-trihydroxypropyl)dihydropteridine triphosphate + Formate + H+ in the cytosol. GTP cyclohydrolase I (EC 3.5.4.16), encoded by MPDKNC_02718.
- 2-Amino-4-hydroxy-6-(erythro-1,2,3-trihydroxypropyl)dihydropteridine triphosphate + H2O => Dihydroneopterin monophosphate + H+ + Diphosphate in the cytosol. Dihydroneopterin triphosphate pyrophosphatase (EC 3.6.1.67), encoded by MPDKNC_01144 or MPDKNC_01261 or MPDKNC_02627 or MPDKNC_02752 or MPDKNC_03578.
- Dihydroneopterin monophosphate + H2O => Dihydroneopterin + Phosphate in the cytosol. Dihydroneopterin monophosphate dephosphorylase (EC 3.6.1.-), encoded by MPDKNC_01261 or MPDKNC_02752.
- ATP + GTP => AMP + Guanosine 3'-diphosphate 5'-triphosphate + H+ in the cytosol. GTP diphosphokinase (EC 2.7.6.5), encoded by MPDKNC_03069.
- Guanosine 3'-diphosphate 5'-triphosphate + H2O => GTP + Diphosphate in the cytosol. Guanosine 3'-diphosphate 5'-triphosphate 3'-diphosphatase (EC 3.1.7.2), no gene assigned.
- 4-Methyl-5-(2-hydroxyethyl)-thiazole + ATP => 4-Methyl-5-(2-phosphoethyl)-thiazole + ADP + H+ in the cytosol. Hydroxyethylthiazole kinase (EC 2.7.1.50), encoded by MPDKNC_01317.
- 4-Amino-5-hydroxymethyl-2-methylpyrimidine + ATP => 4-Amino-2-methyl-5-phosphomethylpyrimidine + ADP + H+ in the cytosol. Hydroxymethylpyrimidine kinase (ATP) (EC 2.7.1.49), encoded by MPDKNC_02425 or MPDKNC_04220.
- 4-Amino-2-methyl-5-phosphomethylpyrimidine + ATP => 2-Methyl-4-amino-5-hydroxymethylpyrimidine diphosphate + ADP in the cytosol. Phosphomethylpyrimidine kinase (EC 2.7.4.7), encoded by MPDKNC_02425 or MPDKNC_04220.
- 2-Methyl-4-amino-5-hydroxymethylpyrimidine diphosphate + H2O => 4-Amino-2-methyl-5-phosphomethylpyrimidine + H+ + Phosphate in the cytosol. 2-Methyl-4-amino-5-hydroxymethylpyrimidine diphosphatase, encoded by MPDKNC_01144.
- Chorismate <=> Isochorismate in the cytosol. Isochorismate synthase (EC 5.4.4.2), encoded by MPDKNC_03360.
- H2O + Isochorismate => 2,3-Dihydro-2,3-dihydroxybenzoate + Pyruvate in the cytosol. Isochorismatase (EC 3.3.2.1), encoded by MPDKNC_00029 or MPDKNC_00738.
- 2,3-Dihydro-2,3-dihydroxybenzoate + Nicotinamide adenine dinucleotide <=> 2,3-Dihydroxybenzoate + H+ + Nicotinamide adenine dinucleotide - reduced in the cytosol. 2,3-dihydro-2,3-dihydroxybenzoate dehydrogenase (EC 1.3.1.28), encoded by MPDKNC_02422 or MPDKNC_04401.
- Lipoyl-AMP => AMP + Lipoate (protein bound) in the cytosol. Lipoyl-adenylate protein ligase, encoded by MPDKNC_01655.
- ATP + L-Threonine => ADP + H+ + L-Threonine O-3-phosphate in the cytosol. L threonine kinase (EC 2.7.1.177), encoded by MPDKNC_00087 or MPDKNC_01012 or MPDKNC_01985.
- 3-Methyl-2-oxobutanoate + H2O + 5,10-Methylenetetrahydrofolate => 2-Dehydropantoate + 5,6,7,8-Tetrahydrofolate in the cytosol. 3-methyl-2-oxobutanoate hydroxymethyltransferase (EC 2.1.2.11), encoded by MPDKNC_02687.
- 2-Dehydropantoate + H+ + Nicotinamide adenine dinucleotide phosphate - reduced => Nicotinamide adenine dinucleotide phosphate + (R)-Pantoate in the cytosol. 2-dehydropantoate 2-reductase (EC 1.1.1.169), encoded by MPDKNC_01930 or MPDKNC_02870.
- H2O + Nicotinamide adenine dinucleotide => AMP + 2 H+ + NMN in the cytosol. NAD diphosphatase (EC 3.6.1.22, 3.6.1.9), encoded by MPDKNC_00809 or MPDKNC_01455 or MPDKNC_02274 or MPDKNC_02956.
- ATP + H+ + NMN => Nicotinamide adenine dinucleotide + Diphosphate in the cytosol. Nicotinamide-nucleotide adenylyltransferase (EC 2.7.7.1, 2.7.7.18), encoded by MPDKNC_03010 or MPDKNC_03993.
- H2O + NMN => Ammonium + Nicotinate D-ribonucleotide in the cytosol. Nicotinamide-nucleotide amidase (EC 3.5.1.42), encoded by MPDKNC_02103.
- H2O + NMN => H+ + Nicotinamide + Alpha-D-Ribose 5-phosphate in the cytosol. NMN nucleosidase (EC 3.2.2.14), encoded by MPDKNC_01773.
- H2O + Nicotinamide => Nicotinate + Ammonium in the cytosol. Nicotinamidase (EC 3.5.1.19), encoded by MPDKNC_02453 or MPDKNC_03183 or MPDKNC_03995.
- ATP + Nicotinamide adenine dinucleotide => ADP + H+ + Nicotinamide adenine dinucleotide phosphate in the cytosol. NAD kinase (EC 2.7.1.23), encoded by MPDKNC_01743 or MPDKNC_03243.
- H2O + Nicotinamide adenine dinucleotide => ADPribose + H+ + Nicotinamide in the cytosol. NAD nucleosidase (EC 3.2.2.5, 3.2.2.6, 3.5.1.-), no gene assigned.
- ATP + Deamino-NAD+ + Ammonium => AMP + H+ + Nicotinamide adenine dinucleotide + Diphosphate in the cytosol. NAD synthase (nh3) (EC 6.3.1.5, 6.3.5.1), encoded by MPDKNC_00406 or MPDKNC_03048.
- N-((R)-4-Phosphopantothenoyl)-L-cysteine + H+ => CO2 + Pantetheine 4'-phosphate in the cytosol. Phosphopantothenoylcysteine decarboxylase (EC 4.1.1.36), encoded by MPDKNC_01979.
- ATP + H+ + Pantetheine 4'-phosphate => Dephospho-CoA + Diphosphate in the cytosol. Pantetheine-phosphate adenylyltransferase (EC 2.7.7.3), encoded by MPDKNC_01917.
- ATP + Dephospho-CoA => ADP + Coenzyme A + H+ in the cytosol. Dephospho-CoA kinase (EC 2.7.1.24), encoded by MPDKNC_03200.
- H2O + Pyridoxal 5'-phosphate => Phosphate + Pyridoxal in the cytosol. Pyridoxal 5-phosphate phosphatase (EC 3.1.3.74), encoded by MPDKNC_01472 or MPDKNC_01706 or MPDKNC_03847.
- ATP + N Ribosylnicotinamide => ADP + H+ + NMN in the cytosol. Ribosylnicotinamide kinase (EC 2.7.1.22), encoded by MPDKNC_03993.
- 2-Succinyl-6-hydroxy-2,4-cyclohexadiene-1-carboxylate => H2O + O-Succinylbenzoate in the cytosol. O-succinylbenzoate-CoA synthase (EC 4.2.1.113), encoded by MPDKNC_03355.
- ATP + Coenzyme A + O-Succinylbenzoate => AMP + Diphosphate + O-Succinylbenzoyl-CoA in the cytosol. O-succinylbenzoate-CoA ligase (EC 6.2.1.26), encoded by MPDKNC_03356.
- H+ + O-Succinylbenzoyl-CoA => 1,4-dihydroxy-2-napthoyl-CoA + H2O in the cytosol. 1,4-dihydroxy-2-napthoyl-CoA synthase, encoded by MPDKNC_03357.
- 1,4-dihydroxy-2-napthoyl-CoA + H2O => Coenzyme A + 1,4-Dihydroxy-2-naphthoate + H+ in the cytosol. 1,4-dihydroxy-2-napthoyl-CoA thioesterase, encoded by MPDKNC_02349 or MPDKNC_03459.
- O-Succinylbenzoyl-CoA => Coenzyme A + 1,4-Dihydroxy-2-naphthoate in the cytosol. Naphthoate synthase (EC 4.1.3.36), encoded by MPDKNC_03357.
- H2O + Thiamine diphosphate => H+ + Phosphate + Thiamin monophosphate in the cytosol. Thiamin pyrophosphatase (EC 3.6.1.-, 3.6.1.15), encoded by MPDKNC_01144.

Genes: MPDKNC_01144, MPDKNC_00334, MPDKNC_00104, MPDKNC_03038, MPDKNC_00102, MPDKNC_00103, MPDKNC_02552, MPDKNC_01010, MPDKNC_01241, MPDKNC_03681, MPDKNC_01100, MPDKNC_02566, MPDKNC_02685, MPDKNC_03628, MPDKNC_03091, MPDKNC_02988, MPDKNC_00065, MPDKNC_01621, MPDKNC_02995, MPDKNC_03316, MPDKNC_02564, MPDKNC_02422, MPDKNC_04401, MPDKNC_02098, MPDKNC_02625, MPDKNC_03124, MPDKNC_03357, MPDKNC_02349, MPDKNC_03459, MPDKNC_02847, MPDKNC_02730, MPDKNC_02955, MPDKNC_01261, MPDKNC_02752, MPDKNC_02627, MPDKNC_03578, MPDKNC_03200, MPDKNC_01930, MPDKNC_02870, MPDKNC_02064, MPDKNC_02846, MPDKNC_02076, MPDKNC_03834, MPDKNC_01578, MPDKNC_03539, MPDKNC_01496, MPDKNC_03131, MPDKNC_03136, MPDKNC_00135, MPDKNC_00322, MPDKNC_03305, MPDKNC_02718, MPDKNC_03069, MPDKNC_01317, MPDKNC_03134, MPDKNC_02425, MPDKNC_04220, MPDKNC_03360, MPDKNC_00029, MPDKNC_00738, MPDKNC_02729, MPDKNC_01655, MPDKNC_00087, MPDKNC_01012, MPDKNC_01985, MPDKNC_02943, MPDKNC_00134, MPDKNC_00133, MPDKNC_02687, MPDKNC_00809, MPDKNC_01455, MPDKNC_02274, MPDKNC_02956, MPDKNC_01743, MPDKNC_03243, MPDKNC_00406, MPDKNC_03048, MPDKNC_03010, MPDKNC_03993, MPDKNC_02103, MPDKNC_01773, MPDKNC_02453, MPDKNC_03183, MPDKNC_03995, MPDKNC_03090, MPDKNC_03753, MPDKNC_02686, MPDKNC_02563, MPDKNC_00091, MPDKNC_03132, MPDKNC_01979, MPDKNC_01650, MPDKNC_04168, MPDKNC_01917, MPDKNC_01472, MPDKNC_01706, MPDKNC_03847, MPDKNC_03089, MPDKNC_02565, MPDKNC_03356, MPDKNC_03355, MPDKNC_02427, MPDKNC_02428, MPDKNC_03060, MPDKNC_03092, MPDKNC_01318, MPDKNC_03133, MPDKNC_01648